Generated by homology with MetaCyc database (JunGeng/Microbiota-D3): glutaryl-CoA degradation
Organism: Streptococcus anginosus C238
3 reactions and 4 genes.

1. acetyl-CoA C-acetyltransferase;acetoacetyl-CoA thiolase;acetyl-CoA acetyltransferase;acetoacetyl-CoA beta-ketothiolase (ACETYL-COA-ACETYLTRANSFER-RXN), EC 2.3.1.9
   2 acetyl-CoA <=> acetoacetyl-CoA + CoA  (system)
   Genes: WP_003036837.1 or WP_020999438.1
   Rhea 21039; KEGG R00238

2. (S)-3-hydroxybutyryl-CoA dehydrogenase;hydroxybutyryl-coA dehydrogenase;(S)-3-hydroxybutanoyl-CoA dehydrogeanse (RXN-11662), EC 1.1.1.35
   NAD+ + (S)-3-hydroxybutanoyl-CoA <=> acetoacetyl-CoA + NADH + H+  (system)
   Genes: WP_041791138.1
   Rhea 30802; KEGG R01975

3. crotonyl-CoA hydratase;(S)-3-hydroxybutanoyl-CoA hydratase;crotonase;(S)-3-hydroxybutanoyl-CoA hydro-lyase (crotonoyl-CoA-forming);3-hydroxybutyryl-CoA dehydratase (RXN-11667), EC 4.2.1.150
   (S)-3-hydroxybutanoyl-CoA <=> crotonyl-CoA + H2O  (system)
   Genes: WP_003034460.1
   Rhea 26561; KEGG R03026

Genes: WP_003036837.1, WP_020999438.1, WP_003034460.1, WP_041791138.1